Path2Models BMID000000141689: N-Glycan biosynthesis
Organism: Campylobacter jejuni subsp. jejuni serotype O:2 (strain NCTC 11168)
1 reaction and 1 gene.
The model assigns no subsystems; reactions are grouped by the KEGG pathway of their KEGG reaction, so a group may be only a fragment of its pathway. Arrows are two-way because the pipeline did not curate directions.

- Dolichyl diphosphate + MNXM9288 ⇌ Protein asparagine + MNXM9308 in the intracellular. R05976_c (EC 2.4.99.18), encoded by pglB.